# Nucleotide excision repair - Salmonella enterica subsp. enterica serovar Tennessee
KEGG pathway senc03420
Organism: Salmonella enterica subsp. enterica serovar Tennessee (Prokaryotes > Bacteria > Enterobacteria > Salmonella)
Genes are placed on KEGG's reference pathway by orthology. The organism may not use every step.
Class: Genetic Information Processing > Replication and repair

Genes:
- SEET0819_12725: transcription-repair coupling factor [K03723; EC 5.6.2.4]
- SEET0819_05085: excinuclease ABC subunit A [K03701]
- SEET0819_10930: excinuclease ABC subunit B [K03702]
- uvrC (SEET0819_16740): excinuclease ABC subunit C [K03703]
- uvrD (SEET0819_03595): DNA-dependent helicase II [K03657; EC 5.6.2.4]
- SEET0819_03830: DNA polymerase I [K02335; EC 2.7.7.7]
- ligB (SEET0819_02490): NAD-dependent DNA ligase LigB [K01972; EC 6.5.1.2]
- ligA (SEET0819_19585): NAD-dependent DNA ligase LigA [K01972; EC 6.5.1.2]
